# Cardiolipin Biosynthesis CL(18:2(9Z,12Z)/16:1(9Z)/20:3(11Z,14Z,17Z)/14:0) (SMP0294889, PW300531)

Organism: Mus musculus
Category: Metabolite Pathway / Metabolic
Propagated by homology from PW218823

## Description
Cardiolipin (CL) is an important component of the inner mitochondrial membrane where it constitutes about 20% of the total lipid composition. It is essential for the optimal function of numerous enzymes that are involved in mitochondrial energy metabolism (Wikipedia). Cardiolipin biosynthesis occurs mainly in the mitochondria, but there also exists an alternative synthesis route for CDP-diacylglycerol that takes place in the endoplasmic reticulum. This second route may supplement this pathway. All membrane-localized enzymes are coloured dark green in the image. First, dihydroxyacetone phosphate (or glycerone phosphate) from glycolysis is used by the cytosolic enzyme glycerol-3-phosphate dehydrogenase [NAD(+)] to synthesize sn-glycerol 3-phosphate. Second, the mitochondrial outer membrane enzyme glycerol-3-phosphate acyltransferase esterifies an acyl-group to the sn-1 position of sn-glycerol 3-phosphate to form 1-acyl-sn-glycerol 3-phosphate (lysophosphatidic acid or LPA). Third, the enzyme 1-acyl-sn-glycerol-3-phosphate acyltransferase converts LPA into phosphatidic acid (PA or 1,2-diacyl-sn-glycerol 3-phosphate) by esterifying an acyl-group to the sn-2 position of the glycerol backbone. PA is then transferred to the inner mitochondrial membrane to continue cardiolipin synthesis. Fourth, magnesium-dependent phosphatidate cytidylyltransferase catalyzes the conversion of PA into CDP-diacylglycerol. Fifth, CDP-diacylglycerol--glycerol-3-phosphate 3-phosphatidyltransferase synthesizes phosphatidylglycerophosphate (PGP). Sixth, phosphatidylglycerophosphatase and protein-tyrosine phosphatase dephosphorylates PGP to form phosphatidylglycerol (PG). Last, cardiolipin synthase catalyzes the synthesis of cardiolipin by transferring a phosphatidyl group from a second CDP-diacylglycerol to PG. It requires a divalent metal cation cofactor.

## Proteins
Glycerol-3-phosphate dehydrogenase [NAD(+)], cytoplasmic (Gpd1, P13707); Glycerol-3-phosphate dehydrogenase [NAD(+)], cytoplasmic (Gpd1, Q5DTS5); 1-Acyl-sn-glycerol-3-phosphate acyltransferase epsilon (Agpat5, Q9D1E8); 1-acyl-sn-glycerol-3-phosphate acyltransferase epsilon (Agpat5, Q8CGN6); Phosphatidate cytidylyltransferase 2 (Cds2, Q99L43); Phosphatidate cytidylyltransferase 2 (Cds2, Q6NSU1); CDP-diacylglycerol--glycerol-3-phosphate 3-phosphatidyltransferase, mitochondrial (Pgs1, Q8BHF7); CDP-diacylglycerol--glycerol-3-phosphate 3-phosphatidyltransferase, mitochondrial (Pgs1, Q8R4R7); Phosphatidylglycerophosphatase and protein-tyrosine phosphatase 1 (Ptpmt1, Q66GT5); Phosphatidylglycerophosphatase and protein-tyrosine phosphatase 1 (Ptpmt1, Q9D622); Glycerol-3-phosphate acyltransferase; Cardiolipin synthase

## Genes in the diagram
Gpam, Crls1

## Metabolites
CDP-DG(18:2(9Z,12Z)/16:1(9Z)); Coenzyme A; Cytidine monophosphate; Cytidine triphosphate; Dihydroxyacetone phosphate; Glycerol 3-phosphate; Hydrogen Ion; Linoleoyl-CoA; LysoPA(18:2(9Z,12Z)/0:0); NAD; NADH; PA(18:2(9Z,12Z)/16:1(9Z)); Palmitoleyl-CoA; PG(16:0/16:0); PGP(18:2(9Z,12Z)/16:1(9Z)); Phosphate; Pyrophosphate; Water

## Reactions among these elements
1. Dihydroxyacetone phosphate + NADH => Glycerol 3-phosphate + NAD; enzyme: Glycerol-3-phosphate dehydrogenase [NAD(+)], cytoplasmic (Gpd1)
2. Linoleoyl-CoA + Glycerol 3-phosphate => Coenzyme A + LysoPA(18:2(9Z,12Z)/0:0); enzyme: Glycerol-3-phosphate acyltransferase (Gpam), glycerol-3-phosphate acyltransferase
3. LysoPA(18:2(9Z,12Z)/0:0) + Palmitoleyl-CoA => PA(18:2(9Z,12Z)/16:1(9Z)) + Coenzyme A; enzyme: 1-Acyl-sn-glycerol-3-phosphate acyltransferase epsilon (Agpat5)
4. Cytidine triphosphate + PA(18:2(9Z,12Z)/16:1(9Z)) => Pyrophosphate + CDP-DG(18:2(9Z,12Z)/16:1(9Z)); enzyme: Phosphatidate cytidylyltransferase 2 (Cds2)
5. CDP-DG(18:2(9Z,12Z)/16:1(9Z)) + Glycerol 3-phosphate => PGP(18:2(9Z,12Z)/16:1(9Z)) + Cytidine monophosphate; enzyme: CDP-diacylglycerol--glycerol-3-phosphate 3-phosphatidyltransferase, mitochondrial (Pgs1)

## References
PMID 3027100, PMID 3755721, PMID 3015943, PMID 1721057, PMID 16682971, PMID 16141072